Cardiolipin Biosynthesis CL(13:0/14:0/18:0/21:0) (SMP0225589)

Organism: Homo sapiens
Category: Metabolite Pathway / Metabolic

Description
Cardiolipin (CL) is an important component of the inner mitochondrial membrane where it constitutes about 20% of the total lipid composition. It is essential for the optimal function of numerous enzymes that are involved in mitochondrial energy metabolism (Wikipedia). Cardiolipin biosynthesis occurs mainly in the mitochondria, but there also exists an alternative synthesis route for CDP-diacylglycerol that takes place in the endoplasmic reticulum. This second route may supplement this pathway. All membrane-localized enzymes are coloured dark green in the image. First, dihydroxyacetone phosphate (or glycerone phosphate) from glycolysis is used by the cytosolic enzyme glycerol-3-phosphate dehydrogenase [NAD(+)] to synthesize sn-glycerol 3-phosphate. Second, the mitochondrial outer membrane enzyme glycerol-3-phosphate acyltransferase esterifies an acyl-group to the sn-1 position of sn-glycerol 3-phosphate to form 1-acyl-sn-glycerol 3-phosphate (lysophosphatidic acid or LPA). Third, the enzyme 1-acyl-sn-glycerol-3-phosphate acyltransferase converts LPA into phosphatidic acid (PA or 1,2-diacyl-sn-glycerol 3-phosphate) by esterifying an acyl-group to the sn-2 position of the glycerol backbone. PA is then transferred to the inner mitochondrial membrane to continue cardiolipin synthesis. Fourth, magnesium-dependent phosphatidate cytidylyltransferase catalyzes the conversion of PA into CDP-diacylglycerol. Fifth, CDP-diacylglycerol--glycerol-3-phosphate 3-phosphatidyltransferase synthesizes phosphatidylglycerophosphate (PGP). Sixth, phosphatidylglycerophosphatase and protein-tyrosine phosphatase dephosphorylates PGP to form phosphatidylglycerol (PG). Last, cardiolipin synthase catalyzes the synthesis of cardiolipin by transferring a phosphatidyl group from a second CDP-diacylglycerol to PG. It requires a divalent metal cation cofactor.

References
PMID 16678169, PMID 21173190, PMID 22409430, PMID 18238778, PMID 24549054, PMID 7772607, PMID 14702039, PMID 17974005